Nucleotides in an organism or community that the file does not name
Subsystem of curated_model_2017_09_19_15:38:26 (gulermalaria/iPfal17_curation), a genome-scale metabolic model of an organism or community that the file does not name. It holds 4 reactions and 3 genes.
The model file names no subsystems; reactions are grouped by the subsystem or pathway that their identifiers have in BiGG, VMH, KEGG or MetaCyc, so a group may be only a fragment of its pathway.

1. AMP deaminase (AMPDA), EC 3.5.4.17, 3.5.4.6
   AMP + H2O + H => IMP + Ammonium  (cytoplasm)
   Genes: MAL13P1_146

2. apyrase (ATPH1e), EC 3.6.1.5
   ATP + 2 H2O => AMP + 2 H + 2 Phosphate  (cytoplasm)
   Genes: PF14_0297

3. apyrase (ATPH2e), EC 3.1.3, 3.1.3.2, 3.6.1.15
   ADP + H2O => AMP + H + Phosphate  (cytoplasm)
   Genes: PF14_0297

4. Ap4A hydrolase, asymmetrically (AP4AH1), EC 3.6.1.17, 3.6.1.61
   P1 P4 Bis 5 adenosyl tetraphosphate + H2O => AMP + ATP + 2 H  (cytoplasm)
   Genes: PFE1035c

Genes: MAL13P1_146, PF14_0297, PFE1035c